L-lysine degradation V in an organism or community that the file does not name
Subsystem of GCA_003315195.1 (dienerlab/2026_strain_course), a genome-scale metabolic model of an organism or community that the file does not name. It holds 6 reactions and 4 genes.

1. lysine racemase, EC 5.1.1.10, 5.1.1.5
   L-Lysine ⇌ D-Lysine  (cytosol)
   Genes: QNRV01000010_1_5

2. glutamine racemase, EC 5.1.1.10, 5.1.1.1
   L-Glutamine ⇌ D-Glutamine  (cytosol)
   Genes: QNRV01000008_1_47 or QNRV01000009_1_59 or QNRV01000010_1_5 or QNRV01000026_1_14

3. serine racemase, EC 5.1.1.10, 5.1.1.1
   L-Serine ⇌ D-Serine  (cytosol)
   Genes: QNRV01000008_1_47 or QNRV01000009_1_59 or QNRV01000010_1_5 or QNRV01000026_1_14

4. ornithine racemase, EC 5.1.1.10, 5.1.1.1
   Ornithine ⇌ D-Ornithine  (cytosol)
   Genes: QNRV01000008_1_47 or QNRV01000009_1_59 or QNRV01000010_1_5 or QNRV01000026_1_14

5. 2-Amino-3-mercaptopropionic acid racemase, EC 5.1.1.10, 5.1.1.1
   L-Cysteine ⇌ D-Cysteine  (cytosol)
   Genes: QNRV01000008_1_47 or QNRV01000009_1_59 or QNRV01000010_1_5 or QNRV01000026_1_14

6. amino-acid racemase, EC 5.1.1.10, 5.1.1.1
   L-Amino acid ⇌ D-Amino acid  (cytosol)
   Genes: QNRV01000008_1_47 or QNRV01000009_1_59 or QNRV01000010_1_5 or QNRV01000026_1_14

Genes: QNRV01000010_1_5, QNRV01000008_1_47, QNRV01000009_1_59, QNRV01000026_1_14